Fatty acid elongation in Eubacterium sp. CAG:161
Subsystem of 1262881.0 (lanl/friendlyNets), a genome-scale metabolic model of Eubacterium sp. CAG:161. It holds 6 reactions and 1 gene.
The model file names no subsystems; reactions are grouped by the subsystem or pathway that their identifiers have in BiGG, VMH, KEGG or MetaCyc, so a group may be only a fragment of its pathway.

1. Hexanoyl-CoA:acetyl-CoA C-acyltransferase, EC 2.3.1.16
   Hexanoyl-CoA + Acetyl-CoA ⇌ 3-Oxooctanoyl-CoA + CoA  (cytosol)
   Genes: CCY69585.1

2. Octanoyl-CoA:acetyl-CoA C-acyltransferase, EC 2.3.1.16
   Octanoyl-CoA + Acetyl-CoA ⇌ 3-Oxodecanoyl-CoA + CoA  (cytosol)
   Genes: CCY69585.1 or CCY69585.1

3. myristoyl-CoA:acetylCoA C-myristoyltransferase, EC 2.3.1.155, 2.3.1.16
   Myristoyl-CoA + Acetyl-CoA ⇌ 3-Oxopalmitoyl-CoA + CoA  (cytosol)
   Genes: CCY69585.1

4. Decanoyl-CoA:acetyl-CoA C-acyltransferase, EC 2.3.1.16
   Decanoyl-CoA + Acetyl-CoA ⇌ 3-Oxododecanoyl-CoA + CoA  (cytosol)
   Genes: CCY69585.1 or CCY69585.1

5. butanoyl-CoA:acetyl-CoA C-butanoyltransferase, EC 2.3.1.16, 2.3.1.9
   Butyryl-CoA + Acetyl-CoA ⇌ 3-Oxohexanoyl-CoA + CoA  (cytosol)
   Genes: CCY69585.1 or CCY69585.1

6. Lauroyl-CoA:acetyl-CoA C-acyltransferase, EC 2.3.1.16
   Lauroyl-CoA + Acetyl-CoA ⇌ 3-Oxotetradecanoyl-CoA + CoA  (cytosol)
   Genes: CCY69585.1 or CCY69585.1